D-Glutamine and D-glutamate metabolism in Borreliella burgdorferi B31
Subsystem of KBase model GCF_000008685.2, a genome-scale metabolic model of Borreliella burgdorferi B31. It holds 3 reactions and 3 genes.
The model file names no subsystems; reactions are grouped by the subsystem or pathway that their identifiers have in BiGG, VMH, KEGG or MetaCyc, so a group may be only a fragment of its pathway.

1. UDP-N-acetylmuramate:L-alanine ligase (ADP-forming) (rxn02286_c0), EC 6.3.2.8
   ATP + L-Alanine + UDP-MurNAc => ADP + Phosphate + H+ + UDP-N-acetylmuramoyl-L-alanine  (cytosol)
   Genes: BB_0817

2. UDP-N-acetylmuramoyl-L-alanine:D-glutamate ligase(ADP-forming) (rxn02008_c0), EC 6.3.2.9
   ATP + D-Glutamate + UDP-N-acetylmuramoyl-L-alanine => ADP + Phosphate + H+ + UDP-N-acetylmuramoyl-L-alanyl-D-glutamate  (cytosol)
   Genes: BB_0585

3. glutamate racemase (rxn00193_c0), EC 5.1.1.3
   L-Glutamate <=> D-Glutamate  (cytosol)
   Genes: BB_0100